Lactobacillus reuteri strain KLR3004 (Tjmoutinho/Lactobacillus): Reactions with no subsystem (part 2 of 2)
Organism: Limosilactobacillus reuteri
276 reactions and 194 genes.

139. CTP:D-fructose-6-phosphate 1-phosphotransferase (rxn00554_c), EC 2.7.1.11
   CTP + D-fructose-6-phosphate ⇌ H+ + CDP + D-fructose-1,6-bisphosphate  (cytosol)
   Genes: 1598_._301_._peg_._1629 or 1598_._301_._peg_._1931

140. D-glucose-6-phosphate aldose-ketose-isomerase (rxn00558_c), EC 5.3.1.9
   D-glucose-6-phosphate ⇌ D-fructose-6-phosphate  (cytosol)
   Genes: 1598_._301_._peg_._1822

141. Maltodextrin glucosidase (maltoheptaose) (rxn08936_c)
   H2O + Maltoheptaose ⇌ D-Glucose + Maltohexaose  (cytosol)
   Genes: 1598_._301_._peg_._1563

142. ATP:nucleoside-phosphate phosphotransferase (rxn05814_c), EC 2.7.4.4
   ATP + Nucleoside phosphate ⇌ ADP + NDP  (cytosol)
   Genes: 1598_._301_._peg_._1074 or 1598_._301_._peg_._1502

143. myristoyl-lipoteichoic acid synthesis (n=24), unlinked, D-alanine substituted (rxn10317_c)
   24 ATP + 24 D-Alanine + Myristoyllipoteichoic acid (n=24), linked, unsubstituted → 24 PPi + 24 AMP + 50 H+ + Myristoyllipoteichoic acid (n=24), linked, D-alanine substituted  (cytosol)
   Genes: 1598_._301_._peg_._2003

144. L-Serine hydro-lyase (adding homocysteine) (rxn00953_c), EC 4.2.1.22
   L-Serine + Homocysteine ⇌ H2O + Cystathionine  (cytosol)
   Genes: 1598_._301_._peg_._974 or 1598_._301_._peg_._974

145. diacylglycerol kinase (n-C14:1) (rxn08296_c), EC 2.7.1.107
   ATP + 1,2-Diacyl-sn-glycerol ditetradec-7-enoyl ⇌ ADP + 1,2-ditetradec-7-enoyl-sn-glycerol 3-phosphate  (cytosol)
   Genes: 1598_._301_._peg_._1351

146. CDP-diacylglycerol synthetase (n-C14:1) (rxn08308_c), EC 2.7.7.41
   CTP + 1,2-ditetradec-7-enoyl-sn-glycerol 3-phosphate ⇌ PPi + H+ + CDP-1,2-ditetradec-7-enoylglycerol  (cytosol)
   Genes: 1598_._301_._peg_._829

147. O3-acetyl-L-serine:thiosulfate 2-amino-2-carboxyethyltransferase (reducing, L-cysteine-forming) (rxn05733_c), EC 2.5.1.47, 2.5.1.49
   H2S2O3 + O-Acetyl-L-serine + trdrd → Acetate + H+ + Sulfite + L-Cysteine + trdox  (cytosol)
   Genes: 1598_._301_._peg_._677

148. quinone reductase (rxn08976_c), EC 1.6.5.2, 1.6.5.3
   NADH + H+ + 2-Demethylmenaquinone 8 → NAD + 2-Demethylmenaquinol 8  (cytosol)
   Genes: 1598_._301_._peg_._406

149. rxn03185 (rxn03185_c), EC 2.4.99.8
   CMP-N-acetylneuraminate + GD1a ⇌ CMP + H+ + GT1b  (cytosol)
   Genes: 1598_._301_._peg_._1069

150. rxn02687 (rxn02687_c), EC 1.1.1.379, 1.2.1.-
   NAD + (R)-Mandelate ⇌ NADH + H+ + Benzoylformate  (cytosol)
   Genes: 1598_._301_._peg_._1547

151. 2-Aryl-2-methylmalonate carboxy-lyase (rxn03509_c), EC 4.1.1.76
   H+ + 2-Aryl-2-methylmalonate ⇌ CO2 + 2-Arylpropionate  (cytosol)
   Genes: 1598_._301_._peg_._1110

152. ATP:sedoheptulose 1-phosphotransferase (rxn02703_c), EC 2.7.1.3
   ATP + Volemulose ⇌ ADP + Sedoheptulose 1-phosphate  (cytosol)
   Genes: 1598_._301_._peg_._1519

153. reduced-riboflavin:NAD+ oxidoreductase (rxn08521_c), EC 1.5.1.30, 1.5.1.41
   NADH + 2 H+ + Riboflavin ⇌ NAD + Reduced riboflavin  (cytosol)
   Genes: 1598_._301_._peg_._1066

154. 2-Acetolactate carboxy-lyase (rxn02113_c), EC 4.1.1.5
   H+ + ALCTT → CO2 + ACTN  (cytosol)
   Genes: 1598_._301_._peg_._296

155. NAD kinase (dTTP) (rxn10060_c), EC 2.7.1.23
   NAD + TTP ⇌ NADP + H+ + dTDP  (cytosol)
   Genes: 1598_._301_._peg_._6

156. methionyl aminopeptidase (rxn12638_c)
   H2O + gly-pro-L → Glycine + L-Proline  (cytosol)
   Genes: 1598_._301_._peg_._521 or 1598_._301_._peg_._1062

157. lactate oxidation (rxn08792_c), EC 1.1.2.3
   L-Lactate + Ubiquinone-8 → Pyruvate + Ubiquinol-8  (cytosol)
   Genes: 1598_._301_._peg_._1645 or 1598_._301_._peg_._192 or 1598_._301_._peg_._638 or 1598_._301_._peg_._692

158. 2-Acetolactate pyruvate-lyase (carboxylating) (rxn02185_c), EC 2.2.1.6
   TPP + ALCTT ⇌ Pyruvate + 2-Hydroxyethyl-ThPP  (cytosol)
   Genes: 1598_._301_._peg_._295

159. isopentadecanoyl-Diacylglycerol kinase (rxn10256_c), EC 2.7.1.107
   ATP + 1,2-Diisopentadecanoyl-sn-glycerol ⇌ ADP + 1,2-diisopentadecanoyl-sn-glycerol 3-phosphate  (cytosol)
   Genes: 1598_._301_._peg_._1351

160. isopentadecanoyl-phosphatidate cytidylyltransferase (rxn10223_c), EC 2.7.7.41
   CTP + 1,2-diisopentadecanoyl-sn-glycerol 3-phosphate ⇌ PPi + H+ + CDP-1,2-diisopentadecanoylglycerol  (cytosol)
   Genes: 1598_._301_._peg_._829

161. Biuret amidohydrolase (rxn03848_c), EC 3.5.1.84
   H2O + H+ + Biuret ⇌ CO2 + NH3 + Urea  (cytosol)
   Genes: 1598_._301_._peg_._1398 or 1598_._301_._peg_._437

162. diacylglycerol kinase (n-C18:1) (rxn08300_c), EC 2.7.1.107
   ATP + 1,2-Diacyl-sn-glycerol dioctadec-11-enoyl ⇌ ADP + 1,2-dioctadec-11-enoyl-sn-glycerol 3-phosphate  (cytosol)
   Genes: 1598_._301_._peg_._1351

163. CDP-diacylglycerol synthetase (n-C18:1) (rxn08312_c), EC 2.7.7.41
   CTP + 1,2-dioctadec-11-enoyl-sn-glycerol 3-phosphate ⇌ PPi + H+ + CDP-1,2-dioctadec-11-enoylglycerol  (cytosol)
   Genes: 1598_._301_._peg_._829

164. diacylglycerol kinase (n-C16:0) (rxn08297_c), EC 2.7.1.107
   ATP + 1,2-Diacyl-sn-glycerol dihexadecanoyl ⇌ ADP + 1,2-dihexadecanoyl-sn-glycerol 3-phosphate  (cytosol)
   Genes: 1598_._301_._peg_._1351

165. CDP-diacylglycerol synthetase (n-C16:0) (rxn08309_c), EC 2.7.7.41
   CTP + 1,2-dihexadecanoyl-sn-glycerol 3-phosphate ⇌ PPi + H+ + CDP-1,2-dihexadecanoylglycerol  (cytosol)
   Genes: 1598_._301_._peg_._829

166. isopentadecanoyl-lipoteichoic acid synthesis (n=24), unlinked, D-alanine substituted (rxn10322_c)
   24 ATP + 24 D-Alanine + Isopentadecanoyllipoteichoic acid (n=24), linked, unsubstituted → 24 PPi + 24 AMP + 48 H+ + Isopentadecanoyllipoteichoic acid (n=24), linked, D-alanine substituted  (cytosol)
   Genes: 1598_._301_._peg_._2003

167. 14-methyl-trans-pentadec-2-enoyl-ACP:NAD+ oxidoreductase (A-specific) (rxn05450_c), EC 1.3.1.0
   NADH + H+ + 14-methyl-trans-pentadec-2-enoyl-ACP → NAD + 14-methyl-pentadecanoyl-ACP  (cytosol)
   Genes: 1598_._301_._peg_._417

168. Undecaprenyl-diphospho-N-acetylmuramoyl-(N-acetylglucosamine)- (rxn03406_c), EC 6.3.1.2
   ATP + NH3 + Undecaprenyl-diphospho-N-acetylmuramoyl-(N-acetylglucosamine)-L-alanyl-D-glutamyl-L-lysyl-D-alanyl-D-alanine → ADP + Phosphate + H+ + Undecaprenyl-diphospho-N-acetylmuramoyl-(N-acetylglucosamine)-L-alanyl-D-glutaminyl-L-lysyl-D-alanyl-D-alanine  (cytosol)
   Genes: 1598_._301_._peg_._1045

169. 10-methyl-trans-undec-2-enoyl-ACP:NAD+ oxidoreductase (A-specific) (rxn05448_c), EC 1.3.1.0
   NADH + H+ + 10-methyl-trans-undec-2-enoyl-ACP → NAD + 10-methyl-undecanoyl-ACP  (cytosol)
   Genes: 1598_._301_._peg_._417

170. 10-methyl-undecanoyl-ACP:malonyl-[acyl-carrier-protein] C-acyltransferase (decarboxylating) (rxn05425_c), EC 2.3.1.0
   Malonyl-acyl-carrierprotein- + 10-methyl-undecanoyl-ACP → CO2 + ACP + 12-methyl-3-oxo-tridecanoyl-ACP  (cytosol)
   Genes: 1598_._301_._peg_._423 and 1598_._301_._peg_._427

171. 6-methyl-trans-hept-2-enoyl-ACP:NAD+ oxidoreductase (A-specific) (rxn05446_c), EC 1.3.1.0
   NADH + H+ + 6-methyl-trans-hept-2-enoyl-ACP → NAD + 6-methyl-heptanoyl-ACP  (cytosol)
   Genes: 1598_._301_._peg_._417

172. 6-methyl-heptanoyl-ACP:malonyl-[acyl-carrier-protein] C-acyltransferase (decarboxylating) (rxn05417_c), EC 2.3.1.0
   Malonyl-acyl-carrierprotein- + 6-methyl-heptanoyl-ACP → CO2 + ACP + 8-methyl-3-oxo-nonanoyl-ACP  (cytosol)
   Genes: 1598_._301_._peg_._423 and 1598_._301_._peg_._427

173. guanylate kinase (GMP:dATP) (rxn09562_c)
   H+ + dATP + GMP ⇌ GDP + dADP  (cytosol)
   Genes: 1598_._301_._peg_._1074 or 1598_._301_._peg_._1502

174. rxn03282 (rxn03282_c), EC 1.1.1.1
   NAD + 5beta-Cholestane-3alpha,7alpha,26-triol ⇌ NADH + H+ + 3alpha,7alpha-Dihydroxy-5beta-cholestan-26-al  (cytosol)
   Genes: 1598_._301_._peg_._1021 or 1598_._301_._peg_._1895 or 1598_._301_._peg_._705

175. Isomaltose 6-alpha-D-glucanohydrolase (rxn01259_c), EC 3.2.1.10
   H2O + Brachiose → 2 D-Glucose  (cytosol)
   Genes: 1598_._301_._peg_._1563

176. RNA transcription (rxn13784_c)
   → RNA transcription  (cytosol)
   Genes: 1598_._301_._peg_._1025 and 1598_._301_._peg_._1026 and 1598_._301_._peg_._1091 and 1598_._301_._peg_._112 and 1598_._301_._peg_._1286 and 1598_._301_._peg_._1345 and 1598_._301_._peg_._1415 and 1598_._301_._peg_._1416 and 1598_._301_._peg_._834

177. N-Methylhexanamide amidohydrolase (rxn02584_c), EC 3.5.1.39
   H2O + N-Methylhexanamide ⇌ Methanamine + Hexanoate  (cytosol)
   Genes: 1598_._301_._peg_._24

178. alpha-D-Hexose 1-phosphate 1,6-phosphomutase (rxn02379_c), EC 5.4.2.2
   alpha-D-Hexose 1-phosphate ⇌ alpha-D-Hexose 6-phosphate  (cytosol)
   Genes: 1598_._301_._peg_._880

179. Acetyl-CoA:maltose O-acetyltransferase (rxn01133_c), EC 2.3.1.79
   Acetyl-CoA + Maltose → CoA + Acetyl-maltose  (cytosol)
   Genes: 1598_._301_._peg_._1121

180. isotetradecanoyl-lipoteichoic acid synthesis (n=24), unlinked, D-alanine substituted (rxn10321_c)
   24 ATP + 24 D-Alanine + Isotetradecanoyllipoteichoic acid (n=24), linked, unsubstituted → 24 PPi + 24 AMP + 48 H+ + Isotetradecanoyllipoteichoic acid (n=24), linked, D-alanine substituted  (cytosol)
   Genes: 1598_._301_._peg_._2003

181. aminopeptidase (rxn12643_c), EC 3.4.13.18
   H2O + Ala-Leu → L-Alanine + L-Leucine  (cytosol)
   Genes: 1598_._301_._peg_._521 or 1598_._301_._peg_._1062

182. Secondary_alcohol:NAD+ oxidoreductase (rxn05872_c), EC 1.1.1.1
   NAD + Secondary alcohol ⇌ NADH + H+ + Ketone  (cytosol)
   Genes: 1598_._301_._peg_._1021 or 1598_._301_._peg_._1895 or 1598_._301_._peg_._705

183. myristoyl-lipoteichoic acid synthesis (n=24), linked, glucose substituted (rxn10299_c), EC 2.4.1.52
   24 UDP-glucose + Myristoyllipoteichoic acid (n=24), linked, unsubstituted ⇌ 24 UDP + Myristoyllipoteichoic acid (n=24), linked, glucose substituted  (cytosol)
   Genes: 1598_._301_._peg_._1560

184. Protein biosynthesis (rxn13782_c)
   → Protein biosynthesis  (cytosol)
   Genes: (1598_._301_._peg_._1036 or 1598_._301_._peg_._1192) and (1598_._301_._peg_._1273 or 1598_._301_._peg_._208) and 1598_._301_._peg_._1009 and 1598_._301_._peg_._1029 and 1598_._301_._peg_._1030 and 1598_._301_._peg_._1046 and 1598_._301_._peg_._1058 and 1598_._301_._peg_._1060 and 1598_._301_._peg_._1078 and 1598_._301_._peg_._1085 and 1598_._301_._peg_._1096 and 1598_._301_._peg_._1101 and 1598_._301_._peg_._113 and 1598_._301_._peg_._1131 and 1598_._301_._peg_._1132 and 1598_._301_._peg_._1133 and 1598_._301_._peg_._1182 and 1598_._301_._peg_._1188 and 1598_._301_._peg_._1195 and 1598_._301_._peg_._123 and 1598_._301_._peg_._1234 and 1598_._301_._peg_._125 and 1598_._301_._peg_._1259 and 1598_._301_._peg_._1260 and 1598_._301_._peg_._1261 and 1598_._301_._peg_._1262 and 1598_._301_._peg_._1263 and 1598_._301_._peg_._1264 and 1598_._301_._peg_._1265 and 1598_._301_._peg_._1266 and 1598_._301_._peg_._1267 and 1598_._301_._peg_._1268 and 1598_._301_._peg_._1269 and 1598_._301_._peg_._127 and 1598_._301_._peg_._1270 and 1598_._301_._peg_._1271 and 1598_._301_._peg_._1272 and 1598_._301_._peg_._1274 and 1598_._301_._peg_._1275 and 1598_._301_._peg_._1276 and 1598_._301_._peg_._1277 and 1598_._301_._peg_._1278 and 1598_._301_._peg_._1279 and 1598_._301_._peg_._1283 and 1598_._301_._peg_._1284 and 1598_._301_._peg_._1285 and 1598_._301_._peg_._1287 and 1598_._301_._peg_._1299 and 1598_._301_._peg_._1347 and 1598_._301_._peg_._1348 and 1598_._301_._peg_._1391 and 1598_._301_._peg_._1392 and 1598_._301_._peg_._1458 and 1598_._301_._peg_._1577 and 1598_._301_._peg_._1619 and 1598_._301_._peg_._1647 and 1598_._301_._peg_._1681 and 1598_._301_._peg_._1682 and 1598_._301_._peg_._1692 and 1598_._301_._peg_._1941 and 1598_._301_._peg_._1942 and 1598_._301_._peg_._2020 and 1598_._301_._peg_._2025 and 1598_._301_._peg_._311 and 1598_._301_._peg_._384 and 1598_._301_._peg_._411 and 1598_._301_._peg_._415 and 1598_._301_._peg_._467 and 1598_._301_._peg_._482 and 1598_._301_._peg_._648 and 1598_._301_._peg_._651 and 1598_._301_._peg_._782 and 1598_._301_._peg_._783 and 1598_._301_._peg_._824 and 1598_._301_._peg_._938

185. isohexadecanoyl-Diacylglycerol kinase (rxn10258_c), EC 2.7.1.107
   ATP + 1,2-Diisohexadecanoyl-sn-glycerol ⇌ ADP + 1,2-diisohexadecanoyl-sn-glycerol 3-phosphate  (cytosol)
   Genes: 1598_._301_._peg_._1351

186. isohexadecanoyl-phosphatidate cytidylyltransferase (rxn10225_c), EC 2.7.7.41
   CTP + 1,2-diisohexadecanoyl-sn-glycerol 3-phosphate ⇌ PPi + H+ + CDP-1,2-diisohexadecanoylglycerol  (cytosol)
   Genes: 1598_._301_._peg_._829

187. palmitoyl-lipoteichoic acid synthesis (n=24), unlinked, D-alanine substituted (rxn10316_c)
   24 ATP + 24 D-Alanine + Palmitoyllipoteichoic acid (n=24), linked, unsubstituted → 24 PPi + 24 AMP + 48 H+ + Palmitoyllipoteichoic acid (n=24), linked, D-alanine substituted  (cytosol)
   Genes: 1598_._301_._peg_._2003

188. isohexadecanoyl-lipoteichoic acid synthesis (n=24), unlinked, D-alanine substituted (rxn10324_c)
   24 ATP + 24 D-Alanine + Isohexadecanoyllipoteichoic acid (n=24), linked, unsubstituted → 24 PPi + 24 AMP + 48 H+ + Isohexadecanoyllipoteichoic acid (n=24), linked, D-alanine substituted  (cytosol)
   Genes: 1598_._301_._peg_._2003

189. Maltodextrin glucosidase (dextrin) (rxn09989_c)
   5 H2O + Dextrin → 6 D-Glucose  (cytosol)
   Genes: 1598_._301_._peg_._1563

190. anteisopentadecanoyl-lipoteichoic acid synthesis (n=24), linked, glucose substituted (rxn10305_c), EC 2.4.1.52
   24 UDP-glucose + Anteisopentadecanoyllipoteichoic acid (n=24), linked, unsubstituted ⇌ 24 UDP + Anteisopentadecanoyllipoteichoic acid (n=24), linked, glucose substituted  (cytosol)
   Genes: 1598_._301_._peg_._1560

191. UDPglucosamine 4-epimerase (rxn02737_c), EC 5.1.3.16
   UDP-glucosamine ⇌ UDP-galactosamine  (cytosol)
   Genes: 1598_._301_._peg_._723

192. O-Acylcarnitine acylhydrolase (rxn06062_c), EC 3.1.1.28
   H2O + O-Acylcarnitine ⇌ Carboxylic acid + H+ + Carnitine  (cytosol)
   Genes: 1598_._301_._peg_._503

193. rxn07056 (rxn07056_c), EC 3.5.1.1, 3.5.1.12, 3.5.1.19
   H2O + Amide ⇌ NH3 + Carboxylic acid  (cytosol)
   Genes: 1598_._301_._peg_._1359

194. ATP:erythritol 4-phosphotransferase (rxn01754_c), EC 2.7.1.27
   ATP + Phycite ⇌ ADP + D-Erythritol 4-phosphate  (cytosol)
   Genes: 1598_._301_._peg_._1776

195. 3-Oxooctodecanoyl-ACP:malonyl-[acyl-carrier-protein] C-acyltransferase (decarboxylating) (rxn05460_c), EC 2.3.1.0
   hexadecanoyl-acp + Malonyl-acyl-carrierprotein- → CO2 + ACP + 3-Oxooctodecanoyl-ACP  (cytosol)
   Genes: 1598_._301_._peg_._423 and 1598_._301_._peg_._427

196. rxn04132 (rxn04132_c)
   H2O + 5-Hydroxyisourate → CO2 + H+ + (R)-Allantoin  (cytosol)

197. ATP:viomycin O-phosphotransferase (rxn02576_c), EC 2.7.1.103
   ATP + Viomycin ⇌ ADP + H+ + O-Phosphoviomycin  (cytosol)
   Genes: 1598_._301_._peg_._1351

198. anteisopentadecanoyl-Diacylglycerol kinase (rxn10257_c), EC 2.7.1.107
   ATP + 1,2-Dianteisopentadecanoyl-sn-glycerol ⇌ ADP + 1,2-dianteisopentadecanoyl-sn-glycerol 3-phosphate  (cytosol)
   Genes: 1598_._301_._peg_._1351

199. anteisopentadecanoyl-phosphatidate cytidylyltransferase (rxn10224_c), EC 2.7.7.41
   CTP + 1,2-dianteisopentadecanoyl-sn-glycerol 3-phosphate ⇌ PPi + H+ + CDP-1,2-dianteisopentadecanoylglycerol  (cytosol)
   Genes: 1598_._301_._peg_._829

200. anteisopentadecanoyl-lipoteichoic acid synthesis (n=24), unlinked, D-alanine substituted (rxn10323_c)
   24 ATP + 24 D-Alanine + Anteisopentadecanoyllipoteichoic acid (n=24), linked, unsubstituted → 24 PPi + 24 AMP + 47 H+ + Anteisopentadecanoyllipoteichoic acid (n=24), linked, D-alanine substituted  (cytosol)
   Genes: 1598_._301_._peg_._2003

201. ATP:protein-L-histidine N(pi)-phosphotransferase (rxn06197_c), EC 2.7.13.1
   ATP + Protein histidine ⇌ ADP + H+ + Protein N-pros-phosphohistidine  (cytosol)
   Genes: 1598_._301_._peg_._1603 or 1598_._301_._peg_._249

202. L-Serine hydro-lyase (adding homocysteine) (rxn03380_c), EC 4.2.1.22
   L-Serine + Selenohomocysteine ⇌ H2O + Selenocystathionine  (cytosol)
   Genes: 1598_._301_._peg_._974

203. isotetradecanoyl-lipoteichoic acid synthesis (n=24), linked, glucose substituted (rxn10303_c), EC 2.4.1.52
   24 UDP-glucose + Isotetradecanoyllipoteichoic acid (n=24), linked, unsubstituted ⇌ 24 UDP + Isotetradecanoyllipoteichoic acid (n=24), linked, glucose substituted  (cytosol)
   Genes: 1598_._301_._peg_._1560

204. rxn06750 (rxn06750_c), EC 2.4.99.8
   CMP-N-acetylneuraminate + GM2 ⇌ CMP + H+ + GD2  (cytosol)
   Genes: 1598_._301_._peg_._1069

205. 4-methyl-trans-pent-2-enoyl-ACP:NAD+ oxidoreductase (A-specific) (rxn05445_c), EC 1.3.1.0
   NADH + H+ + 4-methyl-trans-pent-2-enoyl-ACP → NAD + 4-methyl-pentanoyl-ACP  (cytosol)
   Genes: 1598_._301_._peg_._417

206. 4-methyl-pentanoyl-ACP:malonyl-[acyl-carrier-protein] C-acyltransferase (decarboxylating) (rxn05413_c), EC 2.3.1.0
   Malonyl-acyl-carrierprotein- + 4-methyl-pentanoyl-ACP → CO2 + ACP + 6-methyl-3-oxo-heptanoyl-ACP  (cytosol)
   Genes: 1598_._301_._peg_._423 and 1598_._301_._peg_._427

207. 12-methyl-trans-tridec-2-enoyl-ACP:NAD+ oxidoreductase (A-specific) (rxn05449_c), EC 1.3.1.0
   NADH + H+ + 12-methyl-trans-tridec-2-enoyl-ACP → NAD + 12-methyl-tridecanoyl-ACP  (cytosol)
   Genes: 1598_._301_._peg_._417

208. 12-methyl-tridecanoyl-ACP:malonyl-[acyl-carrier-protein] C-acyltransferase (decarboxylating) (rxn05429_c), EC 2.3.1.0
   Malonyl-acyl-carrierprotein- + 12-methyl-tridecanoyl-ACP → CO2 + ACP + 14-methyl-3-oxo-pentadecanoyl-ACP  (cytosol)
   Genes: 1598_._301_._peg_._423 and 1598_._301_._peg_._427

209. [Protein]-L-serine epimerase (rxn06870_c), EC 5.1.1.16
   Protein serine ⇌ [Protein]-D-serine  (cytosol)
   Genes: 1598_._301_._peg_._1582

210. CMP-N-acetylneuraminate:alpha-N-acetylneuraminyl-2,3-beta-D-galactoside alpha-2,8-N-acetylneuraminyltransferase (rxn06728_c), EC 2.4.99.8
   CMP-N-acetylneuraminate + alpha-N-Acetylneuraminyl-2,3-beta-D-galactosyl-R ⇌ CMP + H+ + alpha-N-Acetylneuraminyl-2,8-alpha-N-acetylneuraminyl-2,3-beta-D- galactosyl-R  (cytosol)
   Genes: 1598_._301_._peg_._1069

211. isohexadecanoyl-lipoteichoic acid synthesis (n=24), linked, glucose substituted (rxn10306_c), EC 2.4.1.52
   24 UDP-glucose + Isohexadecanoyllipoteichoic acid (n=24), linked, unsubstituted ⇌ 24 UDP + Isohexadecanoyllipoteichoic acid (n=24), linked, glucose substituted  (cytosol)
   Genes: 1598_._301_._peg_._1560

212. Lysolecithin 2,3-acylmutase (rxn02391_c), EC 5.4.1.1
   3-Lysolecithin ⇌ 2-Lysolecithin  (cytosol)
   Genes: 1598_._301_._peg_._1811 or 1598_._301_._peg_._1864

213. 3-Hydroxy-2-methylpropanoate:NAD+ oxidoreductase (rxn01480_c), EC 1.1.1.31
   NAD + 3-Hydroxyisobutyrate ⇌ NADH + H+ + 3-Oxo-2-methylpropanoate  (cytosol)
   Genes: 1598_._301_._peg_._461

214. Dihydrolipoamide:NAD+ oxidoreductase (rxn01241_c), EC 1.8.1.4
   NAD + Dihydrolipoamide ⇌ NADH + H+ + Lipoamide  (cytosol)
   Genes: 1598_._301_._peg_._441 or 1598_._301_._peg_._82

215. diacylglycerol kinase (n-C12:0) (rxn08294_c), EC 2.7.1.107
   ATP + 1,2-Diacyl-sn-glycerol didodecanoyl ⇌ ADP + 1,2-didodecanoyl-sn-glycerol 3-phosphate  (cytosol)
   Genes: 1598_._301_._peg_._1351

216. CDP-diacylglycerol synthetase (n-C12:0) (rxn08306_c), EC 2.7.7.41
   CTP + 1,2-didodecanoyl-sn-glycerol 3-phosphate ⇌ PPi + H+ + CDP-1,2-didodecanoylglycerol  (cytosol)
   Genes: 1598_._301_._peg_._829

217. glucosyltransferase III (LPS core synthesis) (rxn08620_c)
   UDP-glucose + glucosyl-galactosyl-glucosyl-inner core oligosaccharide lipid A ⇌ UDP + glucosyl-glucosyl-galactosyl-glucosyl-inner core oligosaccharide lipid A  (cytosol)
   Genes: 1598_._301_._peg_._764

218. 8-methyl-trans-non-2-enoyl-ACP:NAD+ oxidoreductase (A-specific) (rxn05447_c), EC 1.3.1.0
   NADH + H+ + 8-methyl-trans-non-2-enoyl-ACP → NAD + 8-methyl-nonanoyl-ACP  (cytosol)
   Genes: 1598_._301_._peg_._417

219. 8-methyl-nonanoyl-ACP:malonyl-[acyl-carrier-protein] C-acyltransferase (decarboxylating) (rxn05421_c), EC 2.3.1.0
   Malonyl-acyl-carrierprotein- + 8-methyl-nonanoyl-ACP → CO2 + ACP + 10-methyl-3-oxo-undecanoyl-ACP  (cytosol)
   Genes: 1598_._301_._peg_._423 and 1598_._301_._peg_._427

220. Undecaprenyl-diphospho-N-acetylmuramoyl-(N-acetylglucosamine)- (rxn03409_c), EC 6.3.1.2
   ATP + NH3 + Undecaprenyl-diphospho-N-acetylmuramoyl--N-acetylglucosamine-L-ala-D-glu-meso-2-6-diaminopimeloyl-D-ala-D-ala → ADP + Phosphate + H+ + Undecaprenyl-diphospho-N-acetylmuramoyl-(N-acetylglucosamine)-L-alanyl-D-glutaminyl-meso-2,6-diaminopimeloyl-D-alanyl-D-alanine  (cytosol)
   Genes: 1598_._301_._peg_._1045

221. adenylate kinase (Inorganic triphosphate) (rxn10052_c)
   AMP + Triphosphate ⇌ ADP + PPi  (cytosol)
   Genes: 1598_._301_._peg_._1281

222. rxn04133 (rxn04133_c)
   H2O + 5-Hydroxyisourate → CO2 + H+ + Allantoin  (cytosol)

223. Acetamide amidohydrolase (rxn00231_c), EC 3.5.1.4
   H2O + Acetamide → NH3 + Acetate  (cytosol)
   Genes: 1598_._301_._peg_._1171

224. hydrogen peroxide reductase (thioredoxin) (rxn09296_c), EC 1.11.1.-
   H2O2 + trdrd → 2 H2O + trdox  (cytosol)
   Genes: Thioredoxin or Thioredoxin

225. trans-Octodec-2-enoyl-ACP:NAD+ oxidoreductase (A-specific) (rxn05464_c), EC 1.3.1.0
   NADH + H+ + trans-Octodec-2-enoyl-ACP → NAD + Octodecanoyl-ACP  (cytosol)
   Genes: 1598_._301_._peg_._417

226. isotetradecanoyl-Diacylglycerol kinase (rxn10255_c), EC 2.7.1.107
   ATP + 1,2-Diisotetradecanoyl-sn-glycerol ⇌ ADP + 1,2-diisotetradecanoyl-sn-glycerol 3-phosphate  (cytosol)
   Genes: 1598_._301_._peg_._1351

227. isotetradecanoyl-phosphatidate cytidylyltransferase (rxn10222_c), EC 2.7.7.41
   CTP + 1,2-diisotetradecanoyl-sn-glycerol 3-phosphate ⇌ PPi + H+ + CDP-1,2-diisotetradecanoylglycerol  (cytosol)
   Genes: 1598_._301_._peg_._829

228. rxn06759 (rxn06759_c), EC 2.4.99.8
   CMP-N-acetylneuraminate + GM1 ⇌ CMP + H+ + GD1b  (cytosol)
   Genes: 1598_._301_._peg_._1069

229. diacylglycerol kinase (n-C14:0) (rxn08295_c), EC 2.7.1.107
   ATP + 1,2-Diacyl-sn-glycerol ditetradecanoyl ⇌ ADP + 1,2-ditetradecanoyl-sn-glycerol 3-phosphate  (cytosol)
   Genes: 1598_._301_._peg_._1351

230. CDP-diacylglycerol synthetase (n-C14:0) (rxn08307_c), EC 2.7.7.41
   CTP + 1,2-ditetradecanoyl-sn-glycerol 3-phosphate ⇌ PPi + H+ + CDP-1,2-ditetradecanoylglycerol  (cytosol)
   Genes: 1598_._301_._peg_._829

231. 2-dehydropantoate formaldehyde-lyase (3-methyl-2-oxobutanoate-forming) (rxn00905_c), EC 2.1.2.11, 4.1.2.12
   2-Dehydropantoate ⇌ Formaldehyde + 3-Methyl-2-oxobutanoate  (cytosol)
   Genes: 1598_._301_._peg_._307

232. formaldehyde:NAD+ oxidoreductase (mycothiol-formylating) (rxn03618_c), EC 1.2.1.-, 1.2.1.66
   NAD + Formaldehyde + Mycothiol ⇌ NADH + H+ + S-Formylmycothiol  (cytosol)
   Genes: 1598_._301_._peg_._1547

233. diacylglycerol kinase (n-C16:1) (rxn08298_c), EC 2.7.1.107
   ATP + 1,2-Diacyl-sn-glycerol dihexadec-9-enoyl ⇌ ADP + 1,2-dihexadec-9-enoyl-sn-glycerol 3-phosphate  (cytosol)
   Genes: 1598_._301_._peg_._1351

234. CDP-diacylglycerol synthetase (n-C16:1) (rxn08310_c), EC 2.7.7.41
   CTP + 1,2-dihexadec-9-enoyl-sn-glycerol 3-phosphate ⇌ PPi + H+ + CDP-1,2-dihexadec-9-enoylglycerol  (cytosol)
   Genes: 1598_._301_._peg_._829

235. 2-octaprenylphenol hydroxylase (rxn12225_c)
   O2 + 2 2-Octaprenylphenol → 2 2-Octaprenyl-6-hydroxyphenol  (cytosol)

236. CDP-glycerol:poly(glycerophosphate) glycerophosphotransferase (rxn10192_c), EC 2.7.8.12
   45 CDPglycerol + N-Acetyl-beta-D-mannosaminyl-1,4-N-acetyl-D- glucosaminyldiphosphoundecaprenol → 45 CMP + 45 H+ + Prenol-45n teichoic acid  (cytosol)

237. Poly(glycerol-phosphate) alpha-glucosyltransferase (rxn10193_c), EC 2.4.1.52
   45 UDP-glucose + Prenol-45n teichoic acid ⇌ 45 UDP + Prenol-45n teichoic acid-glucose substituted  (cytosol)
   Genes: 1598_._301_._peg_._1560

238. D-alanine-poly(phosphoribitol) ligase (rxn10191_c), EC 6.1.1.13
   45 ATP + 45 D-Alanine + Prenol-45n teichoic acid → 45 PPi + 45 AMP + 90 H+ + Prenol-45n teichoic acid-alanine substituted  (cytosol)
   Genes: 1598_._301_._peg_._2003 and 1598_._301_._peg_._2005 and 1598_._301_._peg_._2006

239. stearoyl-UDP-glucosyltransferase (monoglucosyl) (rxn10282_c)
   UDP-glucose + 1,2-Diacyl-sn-glycerol dioctadecanoyl → UDP + Monoglucosyl-1,2 distearoylglycerol  (cytosol)

240. stearoyl-UDP-glucosyltransferase (diglucosyl) (rxn10273_c)
   UDP-glucose + Monoglucosyl-1,2 distearoylglycerol → UDP + Diglucosyl-1,2 distearoylglycerol  (cytosol)

241. stearoyl-lipoteichoic acid synthesis (n=24), linked, unsubstituted (rxn10291_c), EC 2.7.8.12
   24 CDPglycerol + Diglucosyl-1,2 distearoylglycerol → 24 CMP + 24 H+ + Stearoyllipoteichoic acid (n=24), linked, unsubstituted  (cytosol)

242. stearoyl-lipoteichoic acid synthesis (n=24), linked, glucose substituted (rxn10300_c), EC 2.4.1.52
   24 UDP-glucose + Stearoyllipoteichoic acid (n=24), linked, unsubstituted ⇌ 24 UDP + Stearoyllipoteichoic acid (n=24), linked, glucose substituted  (cytosol)
   Genes: 1598_._301_._peg_._1560

243. stearoyl-lipoteichoic acid synthesis (n=24), unlinked, D-alanine substituted (rxn10318_c)
   24 ATP + 24 D-Alanine + Stearoyllipoteichoic acid (n=24), linked, unsubstituted → 24 PPi + 24 AMP + 48 H+ + Stearoyllipoteichoic acid (n=24), linked, D-alanine substituted  (cytosol)
   Genes: 1598_._301_._peg_._2003

244. stearoyl-lipoteichoic acid synthesis (n=24), linked, N-acetylglucosamine substituted (rxn10309_c), EC 2.7.8.-
   24 UDP-N-acetylglucosamine + Stearoyllipoteichoic acid (n=24), linked, unsubstituted → 24 UDP + Stearoyllipoteichoic acid (n=24), linked, N-acetyl-D-glucosamine  (cytosol)

245. Adenosine 3',5'-bisphosphate 3'-phosphohydrolase (rxn00137_c), EC 3.1.3.7
   H2O + Adenosine 3-5-bisphosphate → Phosphate + AMP  (cytosol)

246. Lysophospholipase L1 (2-acylglycerophosphoglycerol, n-C18:0) (periplasm) (rxn08815_c), EC 3.1.1.5
   H+ + ocdca + Glycerophosphoglycerol → H2O + 1-Acyl-sn-glycero-3-phosphoglycerol octadecanoyl  (cytosol)

247. Phospholipase A2 (phosphatidylglycerol, n-C18:0) (periplasm) (rxn09163_c), EC 3.1.1.4
   H+ + ocdca + 1-Acyl-sn-glycero-3-phosphoglycerol octadecanoyl → H2O + Phosphatidylglycerol dioctadecanoyl  (cytosol)

248. stearoyl-cardiolipin synthase (rxn10336_c)
   2 Phosphatidylglycerol dioctadecanoyl → Glycerol + Stearoylcardiolipin (B. subtilis)  (cytosol)

249. TECA4S (rxn10197_c)
   H2O + 30 UDP-glucose + 30 UDP-N-acetyl-D-galactosamine → 30 UDP + 30 H+ + 30 UMP + tcam  (cytosol)

250. isoheptadecanoyl-UDP-glucosyltransferase (monoglucosyl) (rxn10283_c)
   UDP-glucose + 1,2-Diisoheptadecanoyl-sn-glycerol → UDP + Monoglucosyl-1,2 diisoheptadecanoylglycerol  (cytosol)

251. isoheptadecanoyl-UDP-glucosyltransferase (diglucosyl) (rxn10274_c)
   UDP-glucose + Monoglucosyl-1,2 diisoheptadecanoylglycerol → UDP + Diglucosyl-1,2 diisoheptadecanoylglycerol  (cytosol)

252. isoheptadecanoyl-lipoteichoic acid synthesis (n=24), linked, unsubstituted (rxn10292_c), EC 2.7.8.12
   24 CDPglycerol + Diglucosyl-1,2 diisoheptadecanoylglycerol → 24 CMP + 24 H+ + Isoheptadecanoyllipoteichoic acid (n=24), linked, unsubstituted  (cytosol)

253. isoheptadecanoyl-lipoteichoic acid synthesis (n=24), linked, glucose substituted (rxn10301_c), EC 2.4.1.52
   24 UDP-glucose + Isoheptadecanoyllipoteichoic acid (n=24), linked, unsubstituted ⇌ 24 UDP + Isoheptadecanoyllipoteichoic acid (n=24), linked, glucose substituted  (cytosol)
   Genes: 1598_._301_._peg_._1560

254. isoheptadecanoyl-lipoteichoic acid synthesis (n=24), unlinked, D-alanine substituted (rxn10319_c)
   24 ATP + 24 D-Alanine + Isoheptadecanoyllipoteichoic acid (n=24), linked, unsubstituted → 24 PPi + 24 AMP + 48 H+ + Isoheptadecanoyllipoteichoic acid (n=24), linked, D-alanine substituted  (cytosol)
   Genes: 1598_._301_._peg_._2003

255. isoheptadecanoyl-lipoteichoic acid synthesis (n=24), linked, N-acetylglucosamine substituted (rxn10310_c), EC 2.7.8.-
   24 UDP-N-acetylglucosamine + Isoheptadecanoyllipoteichoic acid (n=24), linked, unsubstituted → 24 UDP + Isoheptadecanoyllipoteichoic acid (n=24), linked, N-acetyl-D-glucosamine  (cytosol)

256. trans-hexaprenyltranstransferase (rxn03891_c), EC 2.5.1.-, 2.5.1.30
   Isopentenyldiphosphate + all-trans-Hexaprenyl diphosphate → PPi + H+ + all-trans-Heptaprenyl diphosphate  (cytosol)

257. rxn12008 (rxn12008_c), EC 2.5.1.-
   Isopentenyldiphosphate + all-trans-Heptaprenyl diphosphate → PPi + H+ + Farnesylfarnesylgeraniol  (cytosol)

258. anteisoheptadecanoyl-UDP-glucosyltransferase (monoglucosyl) (rxn10284_c)
   UDP-glucose + 1,2-Dianteisoheptadecanoyl-sn-glycerol → UDP + Monoglucosyl-1,2 dianteisoheptadecanoylglycerol  (cytosol)

259. anteisoheptadecanoyl-UDP-glucosyltransferase (diglucosyl) (rxn10275_c)
   UDP-glucose + Monoglucosyl-1,2 dianteisoheptadecanoylglycerol → UDP + Diglucosyl-1,2 dianteisoheptadecanoylglycerol  (cytosol)

260. anteisoheptadecanoyl-lipoteichoic acid synthesis (n=24), linked, unsubstituted (rxn10293_c), EC 2.7.8.12
   24 CDPglycerol + Diglucosyl-1,2 dianteisoheptadecanoylglycerol → 24 CMP + 24 H+ + Anteisoheptadecanoyllipoteichoic acid (n=24), linked, unsubstituted  (cytosol)

261. anteisoheptadecanoyl-lipoteichoic acid synthesis (n=24), linked, glucose substituted (rxn10302_c), EC 2.4.1.52
   24 UDP-glucose + Anteisoheptadecanoyllipoteichoic acid (n=24), linked, unsubstituted ⇌ 24 UDP + Anteisoheptadecanoyllipoteichoic acid (n=24), linked, glucose substituted  (cytosol)
   Genes: 1598_._301_._peg_._1560

262. anteisoheptadecanoyl-lipoteichoic acid synthesis (n=24), unlinked, D-alanine substituted (rxn10320_c)
   24 ATP + 24 D-Alanine + Anteisoheptadecanoyllipoteichoic acid (n=24), linked, unsubstituted → 24 PPi + 24 AMP + 48 H+ + Anteisoheptadecanoyllipoteichoic acid (n=24), linked, D-alanine substituted  (cytosol)
   Genes: 1598_._301_._peg_._2003

263. anteisoheptadecanoyl-lipoteichoic acid synthesis (n=24), linked, N-acetylglucosamine substituted (rxn10311_c), EC 2.7.8.-
   24 UDP-N-acetylglucosamine + Anteisoheptadecanoyllipoteichoic acid (n=24), linked, unsubstituted → 24 UDP + Anteisoheptadecanoyllipoteichoic acid (n=24), linked, N-acetyl-D-glucosamine  (cytosol)

264. (S)-2-methylbutanoyl-CoA:oxygen 2,3-oxidoreductase (rxn02268_c), EC 1.3.99.2
   2 H2O + 2 Tiglyl-CoA → O2 + 2 2-Methylbutyryl-CoA  (cytosol)

265. 2-octaprenyl-6-methoxyphenol hydroxylase (rxn12224_c)
   O2 + 2-Octaprenyl-6-methoxyphenol → H2O + 2-Octaprenyl-6-methoxy-1,4-benzoquinone  (cytosol)

266. acyl-CoA dehydrogenase (isovaleryl-CoA) (rxn13659_c), EC 1.3.99.10
   NADH + H+ + Dimethylacryloyl-CoA → NAD + Isovaleryl-CoA  (cytosol)

267. Lysophospholipase L2 (2-acylglycerophosphoethanolamine, n-C18:0) (rxn08843_c), EC 3.1.1.5
   H+ + Glycerophosphoethanolamine + ocdca → H2O + 2-Acyl-sn-glycero-3-phosphoethanolamine (n-C18:0)  (cytosol)

268. Phospholipase A1 (phosphatidylethanolamine, n-C18:0) (periplasm) (rxn09135_c), EC 3.1.1.32
   H+ + ocdca + 2-Acyl-sn-glycero-3-phosphoethanolamine (n-C18:0) → H2O + phosphatidylethanolamine dioctadecanoyl  (cytosol)

269. biotin-carboxyl-carrier-protein:carbon-dioxide ligase (ADP-forming) (rxn06672_c), EC 6.3.4.14
   ATP + H2CO3 + Holo-[carboxylase] ⇌ ADP + Phosphate + H+ + Carboxybiotin-carboxyl-carrier protein  (cytosol)
   Genes: 1598_._301_._peg_._420 and 1598_._301_._peg_._422

270. Acetyl-CoA:carbon-dioxide ligase (ADP-forming) (rxn06673_c), EC 6.4.1.2
   Acetyl-CoA + Carboxybiotin-carboxyl-carrier protein → Malonyl-CoA + Holo-[carboxylase]  (cytosol)
   Genes: 1598_._301_._peg_._418 and 1598_._301_._peg_._419

271. NADH dehydrogenase (menaquinone-8 & 0 protons) (rxn08971_c), EC 1.6.5.3
   NADH + H+ + Menaquinone 8 → NAD + Menaquinol 8  (cytosol)
   Genes: 1598_._301_._peg_._406

272. L-Lactate dehydrogenase (menaquinone) (rxn08793_c), EC 1.1.2.3
   L-Lactate + Menaquinone 8 → Pyruvate + Menaquinol 8  (cytosol)
   Genes: 1598_._301_._peg_._1645 or 1598_._301_._peg_._192 or 1598_._301_._peg_._638 or 1598_._301_._peg_._692

273. S-Adenosyl-L-methionine:unsaturated-phospholipid methyltransferase (methenylating) (rxn06372_c), EC 2.1.1.16
   S-Adenosyl-L-methionine + Phospholipid olefinic fatty acid ⇌ S-Adenosyl-homocysteine + H+ + Phospholipid methylene fatty acid  (cytosol)
   Genes: 1598_._301_._peg_._205

274. S-adenosylmethione:2-demthylmenaquinone methyltransferase (menaquinone 7) (rxn13661_c)
   S-Adenosyl-homocysteine + H+ + Menaquinone 7 → S-Adenosyl-L-methionine + 2dmmq7  (cytosol)

275. S-adenosylmethione:2-demethylmenaquinone methyltransferase (rxn10094_c)
   S-Adenosyl-L-methionine + 2-Demethylmenaquinone 8 → S-Adenosyl-homocysteine + H+ + Menaquinone 8  (cytosol)

276. 1,4-dihydroxy-2-naphthoate octaprenyltransferase (rxn05267_c)
   NADH + CO2 + PPi + H+ + 2dmmq7 → NAD + 1-4-Dihydroxy-2-naphthoate + all-trans-Heptaprenyl diphosphate  (cytosol)